Lipopolysaccharide biosynthesis in Pseudomonas putida KT2440
Subsystem of AGORA2 Pseudomonas putida KT2440, a genome-scale metabolic model of Pseudomonas putida KT2440, version 2.01. It holds 30 reactions and 19 genes.
Reactions are grouped by the subsystem they have in other AGORA2 strains.

- D-Arabinose 5-phosphate + Water + Phosphoenolpyruvate ⇌ 3-Deoxy-D-manno-octulosonate 8-phosphate + hydrogenphosphate in the cytoplasm. 3-deoxy-D-manno-octulosonic-acid 8-phosphate synthease, reversible (EC 2.5.1.55), encoded by PP_1807 or PP_1611. MetaNetX MNXR3176.
- Water + 3-Deoxy-D-manno-octulosonate 8-phosphate → 3-Deoxy-D-manno-2-octulosonate + hydrogenphosphate in the cytoplasm. 3-deoxy-manno-octulosonate-8-phosphatase (EC 3.1.3.45), encoded by PP_0956. MetaNetX MNXR3175.
- CTP + 3-Deoxy-D-manno-2-octulosonate → CMP-3-deoxy-D-manno-octulosonate + Diphosphate in the cytoplasm. 3-deoxy-manno-octulosonate cytidylyltransferase (EC 2.7.7.38), encoded by PP_1902. MetaNetX MNXR69298.
- CMP-3-deoxy-D-manno-octulosonate + KDO-lipid IV(A) ⇌ CMP + proton + KDO(2)-lipid IV(A) in the cytoplasm. 3-deoxy-D-manno-octulosonic acid transferase (EC 2.4.99.13), no gene assigned. MetaNetX MNXR3620.
- Dodecanoyl-ACP (n-C12:0ACP) + KDO(2)-lipid IV(A) → acyl carrier protein + KDO(2)-lipid IV(A) with laurate in the cytoplasm. Endotoxin Synthesis (lauroyl transferase) (EC 2.3.1.-), encoded by PP_0063 or PP_1735. MetaNetX MNXR37169.
- KDO(2)-lipid IV(A) with laurate + Myristoyl-ACP (n-C14:0ACP) → acyl carrier protein + KDO(2)-lipid (A) in the cytoplasm. Endotoxin Synthesis (myristoyl transferase) (EC 2.3.1.-), no gene assigned. MetaNetX MNXR26675.
- ADP-L-glycero-D-manno-heptose + KDO(2)-lipid (A) → ADP + proton + heptosyl-kdo2-lipidA in the cytoplasm. heptosyltransferase I (LPS core synthesis) (EC 2.4.1.-), encoded by PP_0342. MetaNetX MNXR2941.
- ADP-L-glycero-D-manno-heptose + heptosyl-kdo2-lipidA → ADP + proton + heptosyl-heptosyl-kdo2-lipidA in the cytoplasm. heptosyltransferase II (LPS core synthesis) (EC 2.4.1.-), encoded by PP_0341. MetaNetX MNXR2942.
- ATP + heptosyl-heptosyl-kdo2-lipidA → ADP + proton + phospho-heptosyl-heptosyl-kdo2-lipidA in the cytoplasm. LPS heptose kinase I (LPS core synthesis) (EC 2.7.1.166), encoded by PP_0344. MetaNetX MNXR69227.
- ADP-L-glycero-D-manno-heptose + phospho-heptosyl-heptosyl-kdo2-lipidA → ADP + proton + heptosyl-phospho-heptosyl-heptosyl-kdo2-lipidA in the cytoplasm. heptosyltransferase III (LPS core synthesis) (EC 2.4.1.-), no gene assigned. MetaNetX MNXR83108.
- ATP + heptosyl-phospho-heptosyl-heptosyl-kdo2-lipidA → ADP + proton + phospho-heptosyl-phospho-heptosyl-heptosyl-kdo2-lipidA in the cytoplasm. LPS heptose kinase II (LPS core synthesis) (EC 2.7.1.167), no gene assigned. MetaNetX MNXR69228.
- CMP-3-deoxy-D-manno-octulosonate + phospho-heptosyl-phospho-heptosyl-heptosyl-kdo2-lipidA → CMP + proton + kdo-phospho-heptosyl-phospho-heptosyl-heptosyl-kdo2-lipidA in the cytoplasm. 3-deoxy-D-manno-octulosonic acid transferase III (LPS core biosynthesis) (EC 2.4.99.12), encoded by PP_3016. MetaNetX MNXR69478.
- dTDP-L-rhamnose + kdo-phospho-heptosyl-phospho-heptosyl-heptosyl-kdo2-lipidA → dTDP + proton + inner core oligosaccharide lipid A (E coli) in the cytoplasm. rhamnosyltransferase I (LPS core biosynthesis) (EC 2.4.1.-), no gene assigned. MetaNetX MNXR94267.
- inner core oligosaccharide lipid A (E coli) + UDPglucose → glucosyl-inner core oligosaccharide lipid A + proton + UDP in the cytoplasm. glucosyltransferase I (LPS core synthesis) (EC 2.4.1.-), encoded by PP_0343. MetaNetX MNXR94192.
- glucosyl-inner core oligosaccharide lipid A + UDPglucose → galactosyl-glucosyl-inner core oligosaccharide lipid A + proton + UDP in the cytoplasm. galactosyltransferase I (LPS core synthesis) (EC 2.4.1.-), no gene assigned. MetaNetX MNXR69104.
- galactosyl-glucosyl-inner core oligosaccharide lipid A + UDPglucose → glucosyl-galactosyl-glucosyl-inner core oligosaccharide lipid A + proton + UDP in the cytoplasm. glucosyltransferase II (LPS core synthesis) (EC 2.4.1.-), no gene assigned. MetaNetX MNXR69158.
- glucosyl-galactosyl-glucosyl-inner core oligosaccharide lipid A + UDPglucose → glucosyl-glucosyl-galactosyl-glucosyl-inner core oligosaccharide lipid A + proton + UDP in the cytoplasm. glucosyltransferase III (LPS core synthesis) (EC 2.4.1.-), no gene assigned. MetaNetX MNXR69159.
- ADP-L-glycero-D-manno-heptose + glucosyl-glucosyl-galactosyl-glucosyl-inner core oligosaccharide lipid A → ADP + core oligosaccharide lipid A + proton in the cytoplasm. heptosyltransferase IV (LPS core synthesis) (EC 2.4.1.56), no gene assigned. MetaNetX MNXR83109.
- CMP-3-deoxy-D-manno-octulosonate + 2,3,23-Tetrakis(beta-hydroxymyristoyl)-D-glucosaminyl-1,6-beta-D-glucosamine 1,4-bisphosphate → CMP + proton + KDO-lipid IV(A) in the cytoplasm. 3-deoxy-D-manno-octulosonic acid transferase (EC 2.4.99.12), no gene assigned. MetaNetX MNXR3619.
- Sedoheptulose 7-phosphate ⇌ D-Glycero-D-manno-heptose 7-phosphate in the cytoplasm. sedoheptulose 7-phosphate isomerase (reversible) (EC 5.3.1.-), no gene assigned. MetaNetX MNXR19002.
- ATP + D-Glycero-D-manno-heptose 7-phosphate → ADP + D-Glycero-D-manno-heptose 1,7-bisphosphate + proton in the cytoplasm. D-glycero-D-manno-heptose 7-phosphate kinase (EC 2.7.1.167, 2.7.7.70), no gene assigned. MetaNetX MNXR58824.
- D-Glycero-D-manno-heptose 1,7-bisphosphate + Water → D-Glycero-D-manno-heptose 1-phosphate + hydrogenphosphate in the cytoplasm. D-glycero-D-manno-heptose 1,7-bisphosphate phosphatase (EC 3.1.3.82, 3.1.3.83), encoded by PP_0059. MetaNetX MNXR2786.
- ATP + D-Glycero-D-manno-heptose 1-phosphate + proton → ADP-D-glycero-D-manno-heptose + Diphosphate in the cytoplasm. D-glycero-D-manno-hepose 1-phosphate adenyltransferase (EC 2.7.1.167, 2.7.7.70), no gene assigned. MetaNetX MNXR74523.
- ADP-D-glycero-D-manno-heptose → ADP-L-glycero-D-manno-heptose in the cytoplasm. ADP-D-glycero-D-manno-heptose epimerase (EC 5.1.3.20), no gene assigned. MetaNetX MNXR74422.
- dTDP-4-dehydro-6-deoxy-L-mannose(2-) + proton + Nicotinamide adenine dinucleotide phosphate - reduced ⇌ dTDP-L-rhamnose + Nicotinamide adenine dinucleotide phosphate in the cytoplasm. dTDP-4-dehydrorhamnose reductase, reversible (EC 1.1.1.133), encoded by PP_1784 or PP_0500. MetaNetX MNXR69950.
- Water + UDP-3-O-(3-hydroxytetradecanoyl)-N-acetylglucosamine → Acetate + UDP-3-O-(3-hydroxytetradecanoyl)-D-glucosamine in the cytoplasm. UDP-3-O-acetylglucosamine deacetylase (EC 3.5.1.108), encoded by PP_1343. MetaNetX MNXR56025.
- (R)-3-Hydroxytetradecanoyl-[acyl-carrier protein] + UDP-3-O-(3-hydroxytetradecanoyl)-D-glucosamine → acyl carrier protein + proton + UDP-2,3-bis(3-hydroxytetradecanoyl)glucosamine in the cytoplasm. UDP-3-O-(3-hydroxymyristoyl)glucosamine acyltransferase (EC 2.3.1.191), encoded by PP_1601. MetaNetX MNXR38093.
- 2,3-Bis(3-hydroxytetradecanoyl)-beta-D-glucosaminyl 1-phosphate + UDP-2,3-bis(3-hydroxytetradecanoyl)glucosamine → proton + Lipid A Disaccharide + UDP in the cytoplasm. Lipid A disaccaride synthase (EC 2.4.1.182), encoded by PP_1604. MetaNetX MNXR55674.
- ATP + Lipid A Disaccharide → ADP + proton + 2,3,23-Tetrakis(beta-hydroxymyristoyl)-D-glucosaminyl-1,6-beta-D-glucosamine 1,4-bisphosphate in the cytoplasm. Tetraacyldisaccharide 4kinase (EC 2.7.1.130), encoded by PP_1900. MetaNetX MNXR5010.
- Water + UDP-2,3-bis(3-hydroxytetradecanoyl)glucosamine → 2 proton + 2,3-Bis(3-hydroxytetradecanoyl)-beta-D-glucosaminyl 1-phosphate + UMP in the cytoplasm. UDP-sugar hydrolase (EC 3.6.1.45), encoded by PP_2902. MetaNetX MNXR5314.